Pathway: Metabolic pathways - Longinema margulisiae NS
KEGG pathway lmag01100
Organism: Longinema margulisiae NS
Genes are placed on KEGG's reference pathway by orthology. The organism may not use every step.
Only part of this genome's gene assignments is listed here.
Class: Pathway map

Reactions
* 3-Phospho-D-glycerate <=> 2-Phospho-D-glycerate. 2-Phospho-D-glycerate <=> 3-Phospho-D-glycerate (R01518, EC 5.4.2.12). Catalysed by 2,3-bisphosphoglycerate-independent phosphoglycerate mutase: BREVNS_0954.
